One subsystem of 1235997.0 (lanl/friendlyNets), a genome-scale metabolic model of Hydrobacter penzbergensis: 3 reactions.
The model file names no subsystems; reactions are grouped by the subsystem or pathway that their identifiers have in BiGG, VMH, KEGG or MetaCyc, so a group may be only a fragment of its pathway.

- H2O + GTP => PPi + Formate + 2 H+ + (4R)-4-[(S)-(2-amino-4-oxo-3,4,7,8-tetrahydropteridin-6-yl)(hydroxy)methyl]-1,3,2-dioxaphospholan-2-olate 2-oxide in the cytosol. GTP cyclohydrolase IV (EC 3.5.4.39), no gene assigned.
- (4R)-4-[(S)-(2-amino-4-oxo-3,4,7,8-tetrahydropteridin-6-yl)(hydroxy)methyl]-1,3,2-dioxaphospholan-2-olate 2-oxide + H2O => (1S,2R)-1-(2-amino-4-oxo-3,4,7,8-tetrahydropteridin-6-yl)-1,3-dihydroxypropan-2-yl phosphate + H+ in the cytosol. 7,8-dihydroneopterin 2',3'-cyclic phosphate 2'-phosphodiesterase, no gene assigned.
- H2O + (1S,2R)-1-(2-amino-4-oxo-3,4,7,8-tetrahydropteridin-6-yl)-1,3-dihydroxypropan-2-yl phosphate => Phosphate + Dihydroneopterin in the cytosol. RXN-12358 (EC 3.6.1.-), no gene assigned.

Subsystem: 6-hydroxymethyl-dihydropterin diphosphate biosynthesis II (Methanocaldococcus)